Pathway: Citrate cycle (TCA cycle) - Wolbachia endosymbiont of Spodoptera picta
KEGG pathway wes00020
Organism: Wolbachia endosymbiont of Spodoptera picta (Prokaryotes > Bacteria > Alphaproteobacteria > Wolbachia)
Projected from a reference pathway through KEGG orthologs, so not all of it need apply to this organism.
Class: Metabolism > Carbohydrate metabolism

The citrate cycle (TCA cycle, Krebs cycle) is an important aerobic pathway for the final steps of the oxidation of carbohydrates and fatty acids. The cycle starts with acetyl-CoA, the activated form of acetate, derived from glycolysis and pyruvate oxidation for carbohydrates and from beta oxidation of fatty acids. The two-carbon acetyl group in acetyl-CoA is transferred to the four-carbon compound of oxaloacetate to form the six-carbon compound of citrate. In a series of reactions two carbons in citrate are oxidized to CO2 and the reaction pathway supplies NADH for use in the oxidative phosphorylation and other metabolic processes. The pathway also supplies important precursor metabolites including 2-oxoglutarate. At the end of the cycle the remaining four-carbon part is transformed back to oxaloacetate. According to the genome sequence data, many organisms seem to lack genes for the full cycle, but contain genes for specific segments.

[Citrate cycle (TCA cycle, Krebs cycle) (module M00009, complete in this genome)]
1) Acetyl-CoA + Oxaloacetate <=> Citrate. Citrate + CoA <=> Acetyl-CoA + H2O + Oxaloacetate (R00351, EC 2.3.3.1). Catalysed by citrate synthase: JKF54_03655.
2) Citrate <=> Isocitrate. Citrate <=> cis-Aconitate + H2O (R01325, EC 4.2.1.3). Catalysed by aconitate hydratase: acnA (JKF54_04755). Then: Isocitrate <=> cis-Aconitate + H2O (R01900, EC 4.2.1.3). Catalysed by aconitate hydratase: acnA. Alternatively: Citrate <=> Isocitrate (R01324, EC 4.2.1.3). Catalysed by aconitate hydratase: acnA.
3) Isocitrate => 2-Oxoglutarate. Isocitrate + NADP+ <=> Oxalosuccinate + NADPH + H+ (R01899, EC 1.1.1.42). Catalysed by isocitrate dehydrogenase: icd (JKF54_02170). Then: Oxalosuccinate <=> 2-Oxoglutarate + CO2 (R00268, EC 1.1.1.42). Catalysed by isocitrate dehydrogenase: icd. Alternatively: Isocitrate + NADP+ <=> 2-Oxoglutarate + CO2 + NADPH + H+ (R00267, EC 1.1.1.42). Catalysed by isocitrate dehydrogenase: icd.
4) 2-Oxoglutarate + Enzyme N6-(lipoyl)lysine => [Dihydrolipoyllysine-residue succinyltransferase] S-succinyldihydrolipoyllysine. 2-Oxoglutarate + Thiamin diphosphate <=> 3-Carboxy-1-hydroxypropyl-ThPP + CO2 (R00621, EC 1.2.4.2). Catalysed by 2-oxoglutarate dehydrogenase E1 component: JKF54_01900. Then: 3-Carboxy-1-hydroxypropyl-ThPP + Enzyme N6-(lipoyl)lysine <=> [Dihydrolipoyllysine-residue succinyltransferase] S-succinyldihydrolipoyllysine + Thiamin diphosphate (R03316, EC 1.2.4.2). Catalysed by 2-oxoglutarate dehydrogenase E1 component: JKF54_01900. Alternatively: 2-Oxoglutarate + Enzyme N6-(lipoyl)lysine <=> [Dihydrolipoyllysine-residue succinyltransferase] S-succinyldihydrolipoyllysine + CO2 (R01700, EC 1.2.4.2). Catalysed by 2-oxoglutarate dehydrogenase E1 component: JKF54_01900.
5) [Dihydrolipoyllysine-residue succinyltransferase] S-succinyldihydrolipoyllysine <=> Succinyl-CoA + Enzyme N6-(dihydrolipoyl)lysine. Succinyl-CoA + Enzyme N6-(dihydrolipoyl)lysine <=> CoA + [Dihydrolipoyllysine-residue succinyltransferase] S-succinyldihydrolipoyllysine (R02570, EC 2.3.1.61). Catalysed by 2-oxoglutarate dehydrogenase E2 component (dihydrolipoamide succinyltransferase): odhB (JKF54_01555).
6) Enzyme N6-(dihydrolipoyl)lysine <=> Enzyme N6-(lipoyl)lysine. Enzyme N6-(dihydrolipoyl)lysine + NAD+ <=> Enzyme N6-(lipoyl)lysine + NADH + H+ (R07618, EC 1.8.1.4). Catalysed by dihydrolipoyl dehydrogenase: lpdA (JKF54_00735), lpdA (JKF54_04200).
7) Succinyl-CoA <=> Succinate. ATP + Succinate + CoA <=> ADP + Orthophosphate + Succinyl-CoA (R00405, EC 6.2.1.5). Catalysed by succinyl-CoA synthetase alpha subunit: sucD (JKF54_03880); succinyl-CoA synthetase beta subunit: sucC (JKF54_03875).
8) Succinate <=> Fumarate. Quinone + Succinate <=> Hydroquinone + Fumarate (R02164, EC 1.3.5.1). Catalysed by succinate dehydrogenase flavoprotein subunit: JKF54_02070; succinate dehydrogenase iron-sulfur subunit: JKF54_02340; succinate dehydrogenase cytochrome b subunit: sdhC (JKF54_04650); succinate dehydrogenase membrane anchor subunit: sdhD (JKF54_04655).
9) Fumarate <=> (S)-Malate. (S)-Malate <=> Fumarate + H2O (R01082, EC 4.2.1.2). Catalysed by fumarate hydratase, class II: fumC (JKF54_05780).
10) (S)-Malate <=> Oxaloacetate. (S)-Malate + NAD+ <=> Oxaloacetate + NADH + H+ (R00342, EC 1.1.1.37). Catalysed by malate dehydrogenase: mdh (JKF54_04390).

[Pyruvate oxidation, pyruvate => acetyl-CoA (module M00307, complete in this genome)]
1) Pyruvate + Thiamin diphosphate => 2-(alpha-Hydroxyethyl)thiamine diphosphate. Pyruvate + Thiamin diphosphate <=> 2-(alpha-Hydroxyethyl)thiamine diphosphate + CO2 (R00014, EC 1.2.4.1). Catalysed by pyruvate dehydrogenase E1 component subunit alpha: pdhA (JKF54_00750); pyruvate dehydrogenase E1 component subunit beta: JKF54_05605.
2) 2-(alpha-Hydroxyethyl)thiamine diphosphate + Enzyme N6-(lipoyl)lysine <=> [Dihydrolipoyllysine-residue acetyltransferase] S-acetyldihydrolipoyllysine + Thiamin diphosphate (R03270, EC 1.2.4.1). Catalysed by pyruvate dehydrogenase E1 component subunit alpha: pdhA; pyruvate dehydrogenase E1 component subunit beta: JKF54_05605.
3) [Dihydrolipoyllysine-residue acetyltransferase] S-acetyldihydrolipoyllysine <=> Acetyl-CoA + Enzyme N6-(dihydrolipoyl)lysine. Acetyl-CoA + Enzyme N6-(dihydrolipoyl)lysine <=> CoA + [Dihydrolipoyllysine-residue acetyltransferase] S-acetyldihydrolipoyllysine (R02569, EC 2.3.1.12). Catalysed by pyruvate dehydrogenase E2 component (dihydrolipoyllysine-residue acetyltransferase): JKF54_03200.
  Alternative to steps 1-3: Pyruvate => Acetyl-CoA. Pyruvate + CoA + NAD+ <=> Acetyl-CoA + CO2 + NADH + H+ (R00209, EC 1.2.1.104). Catalysed by pyruvate dehydrogenase E1 component subunit alpha: pdhA; pyruvate dehydrogenase E1 component subunit beta: JKF54_05605; dihydrolipoyl dehydrogenase: lpdA; pyruvate dehydrogenase E2 component (dihydrolipoyllysine-residue acetyltransferase): JKF54_03200.
4) Enzyme N6-(dihydrolipoyl)lysine <=> Enzyme N6-(lipoyl)lysine. Reaction R07618 (lpdA), as in step 6 of module M00009.

[Compounds on the reference map, across all species]
Pyruvate; Acetyl-CoA; 2-Oxoglutarate; Oxaloacetate; Succinate; Thiamin diphosphate; Phosphoenolpyruvate; Succinyl-CoA; Fumarate; (S)-Malate; Citrate; Isocitrate; cis-Aconitate; 2-(alpha-Hydroxyethyl)thiamine diphosphate; Oxalosuccinate; 3-Carboxy-1-hydroxypropyl-ThPP; Enzyme N6-(lipoyl)lysine; Enzyme N6-(dihydrolipoyl)lysine; [Dihydrolipoyllysine-residue succinyltransferase] S-succinyldihydrolipoyllysine; [Dihydrolipoyllysine-residue acetyltransferase] S-acetyldihydrolipoyllysine

[Modules complete in this genome]
  Citrate cycle, first carbon oxidation, oxaloacetate => 2-oxoglutarate (M00010)
  Citrate cycle, second carbon oxidation, 2-oxoglutarate => oxaloacetate (M00011)
  Citrate cycle (TCA cycle, Krebs cycle) (M00009)
  Pyruvate oxidation, pyruvate => acetyl-CoA (M00307)

[Related pathways]
  Glycolysis / Gluconeogenesis; Fatty acid biosynthesis; Oxidative phosphorylation; Arginine biosynthesis; Alanine, aspartate and glutamate metabolism; Valine, leucine and isoleucine degradation; D-Amino acid metabolism; Glyoxylate and dicarboxylate metabolism
